One subsystem of AGORA2 Streptococcus pneumoniae 4075 00, a genome-scale metabolic model of Streptococcus pneumoniae 4075 00, version 2.01: 9 reactions and 1 gene.

1. 1-deoxy-D-xylulose 5-phosphate synthase, EC 4.1.3.37
   Glyceraldehyde 3-phosphate + H+ + Pyruvate → CO2 + 1-deoxy-D-xylulose 5-phosphate  (cytosol)

2. 1-deoxy-D-xylulose reductoisomerase, EC 1.1.1.267
   1-deoxy-D-xylulose 5-phosphate + H+ + NADPH → 2-C-methyl-D-erythritol 4-phosphate + NADP+  (cytosol)

3. 2-C-methyl-D-erythritol 4-phosphate cytidylyltransferase, EC 2.7.7.60
   2-C-methyl-D-erythritol 4-phosphate + CTP + H+ → 4-(cytidine 5-diphospho)-2-C-methyl-D-erythritol + Diphosphate  (cytosol)
   Genes: CN28_RS07760

4. 4-(cytidine 5-diphospho)-2-C-methyl-D-erythritol kinase, EC 2.7.1.148
   4-(cytidine 5-diphospho)-2-C-methyl-D-erythritol + ATP → 2-phospho-4-(cytidine 5-diphospho)-2-C-methyl-D-erythritol + ADP + H+  (cytosol)

5. 2-C-methyl-D-erythritol 2,4-cyclodiphosphate synthase, EC 4.6.1.12
   2-phospho-4-(cytidine 5-diphospho)-2-C-methyl-D-erythritol → 2-C-methyl-D-erythritol 2,4-cyclodiphosphate + CMP  (cytosol)

6. 2C-methyl-D-erythritol 2,4 cyclodiphosphate dehydratase, EC 1.17.7.1
   2-C-methyl-D-erythritol 2,4-cyclodiphosphate + NADH → 1-hydroxy-2-methyl-2-(E)-butenyl 4-diphosphate + H2O + NAD+  (cytosol)

7. 1-hydroxy-2-methyl-2-(E)-butenyl 4-diphosphate reductase (dmpp), EC 1.17.1.2
   1-hydroxy-2-methyl-2-(E)-butenyl 4-diphosphate + H+ + NADH → Dimethylallyl diphosphate + H2O + NAD+  (cytosol)

8. prenyl transferase, EC 2.5.1.30
   Farnesyl diphosphate + 4 Isopentenyl diphosphate → all-trans-Heptaprenyl diphosphate + 4 Diphosphate  (cytosol)

9. all-trans-Heptaprenyltransferase, EC 2.5.1.90
   all-trans-Heptaprenyl diphosphate + Isopentenyl diphosphate → all-trans-Octaprenyl diphosphate + Diphosphate  (cytosol)

Subsystem: Terpenoid backbone biosynthesis